One subsystem of Gut microbiome atlas model msp_0012, a genome-scale metabolic model of Parabacteroides distasonis (metagenomic species pangenome msp_0012): 4 reactions.
The model file names no subsystems; reactions are grouped by the subsystem or pathway that their identifiers have in BiGG, VMH, KEGG or MetaCyc, so a group may be only a fragment of its pathway.

- ATP + CoA + H+ + OPC-8:0 → PPi + AMP + OPC8-CoA in the cytosol. rxn07677 (EC 6.2.1.-), no gene assigned.
- H2O + trans-2-Enoyl-OPC8-CoA → 3-Hydroxy-OPC8-CoA in the cytosol. rxn07679 (EC 4.2.1.17, 4.2.1.74), no gene assigned.
- H2O + trans-2-Enoyl-OPC6-CoA → 3-Hydroxy-OPC6-CoA in the cytosol. rxn07683 (EC 4.2.1.17, 4.2.1.74), no gene assigned.
- H2O + trans-2-Enoyl-OPC4-CoA → 3-Hydroxy-OPC4-CoA in the cytosol. rxn07687 (EC 4.2.1.17, 4.2.1.74), no gene assigned.

Subsystem: alpha-Linolenic acid metabolism